Lactobacillus acetotolerans strain UBA5511 (Tjmoutinho/Lactobacillus): Exchange and demand reactions
Organism: Lactobacillus acetotolerans
90 reactions.

Boundary reactions, extracellular, both ways: L-methionine R-oxide; Pb; L-alanylglycine; ala-L-Thr-L; ala-L-glu-L; Salicin; Cd2+; GLUM; D-Fructose; Glycerol-3-phosphate; H2O; Cu2+; H+; D-Mannitol; Cys-Gly; Maltose; Glycerol; Gly-Met; Phosphate; L-Methionine; Choline sulfate; Zn2+; Choline; ala-L-asp-L; Sucrose; Dulcose; Gly-Phe; L-Glutamate; GABA; D-Methionine; N-Acetyl-D-glucosamine; Gly-Cys; Ursin; XAN; Gly-Gln; Riboflavin; Sorbitol; Mg; L-Malate; Na+; D-Mannose; Gly-Tyr; fe3; Co2+; L-Methionine S-oxide; 2-Oxoglutarate; Hg2+; Ala-Leu; gly-asp-L; D-Glucose; TRHL; HYXN; gly-pro-L; Gly-Leu; O2; gly-glu-L; Ala-Gln; Uracil; L-Glutamine; met-L-ala-L; gly-asn-L; K+; Ala-His; Thiamin; CELB; CO2; ocdca; Adenosine; NADP; L-Tryptophan; L-Isoleucine; Deoxyadenosine; L-Lysine; Dephospho-CoA; Putrescine; dGTP; Ca2+; Cl-; CoA; L-Arginine; Menaquinone 7; Thymidine; Mn2+; Folate; L-Valine; Spermidine; meso-2,6-Diaminopimelate; Heme; GTP.

Boundary reactions, cytosol, both ways: Biomass.